Organism: Homo sapiens
Category: Metabolic

Description
A triglyceride (TG, triacylglycerol, TAG, or triacylglyceride) is an ester derived from glycerol and three fatty acids. Triglycerides are the main constituents of body fat in humans and other animals, as well as vegetable fat. They are also present in the blood to enable the bidirectional transference of adipose fat and blood glucose from the liver, and are a major component of human skin oils. (Wikipedia) De novo biosynthesis of triglycerides is also known as the phosphatidic acid pathway, and it is mainly associated with the liver and adipose tissue. All membrane-localized enzymes are coloured dark green in the image. First, dihydroxyacetone phosphate (or glycerone phosphate) from glycolysis is used by the cytosolic enzyme glycerol-3-phosphate dehydrogenase [NAD(+)] to synthesize sn-glycerol 3-phosphate. Second, the mitochondrial outer membrane enzyme glycerol-3-phosphate acyltransferase esterifies an acyl-group to the sn-1 position of sn-glycerol 3-phosphate to form 1-acyl-sn-glycerol 3-phosphate (lysophosphatidic acid or LPA). The next three steps are localized to the endoplasmic reticulum membrane. The enzyme 1-acyl-sn-glycerol-3-phosphate acyltransferase converts LPA into phosphatidic acid (1,2-diacyl-sn-glycerol 3-phosphate) by esterifying an acyl-group to the sn-2 position of the glycerol backbone. Next, magnesium-dependent phosphatidate phosphatase catalyzes the conversion of phosphatidic acid into diacylglycerol. Last, the enzyme diacylglycerol O-acyltransferase synthesizes triacylglycerol from diacylglycerol and a fatty acyl-CoA.

Proteins
Glycerol-3-phosphate acyltransferase 1, mitochondrial (GPAM, Q9HCL2); Glycerol-3-phosphate dehydrogenase [NAD(+)], cytoplasmic (GPD1, P21695); 1-acyl-sn-glycerol-3-phosphate acyltransferase alpha (AGPAT1, Q99943); Diacylglycerol O-acyltransferase 1 (DGAT1, O75907); Phosphatidate phosphatase LPIN1 (LPIN1, Q14693)

Metabolites
Clupanodonoyl-CoA; Coenzyme A; DG(22:0/22:5(7Z,10Z,13Z,16Z,19Z)/0:0); Dihydroxyacetone phosphate; Docosanoyl-CoA; Glycerol 3-phosphate; Hydrogen Ion; LPA(22:0/0:0); NAD; NADH; PA(22:0/22:5(7Z,10Z,13Z,16Z,19Z)); Phosphate; TG(22:0/22:5(7Z,10Z,13Z,16Z,19Z)/18:3(9Z,12Z,15Z)); Water; alpha-Linolenoyl-CoA

Reactions
1. NADH + Dihydroxyacetone phosphate + Hydrogen Ion => NAD + Glycerol 3-phosphate; catalyst: Glycerol-3-phosphate dehydrogenase [NAD(+)], cytoplasmic (GPD1)
2. Docosanoyl-CoA + Glycerol 3-phosphate => Coenzyme A + LPA(22:0/0:0); catalyst: Glycerol-3-phosphate acyltransferase 1, mitochondrial (GPAM)
3. Clupanodonoyl-CoA + LPA(22:0/0:0) => Coenzyme A + PA(22:0/22:5(7Z,10Z,13Z,16Z,19Z)); catalyst: 1-acyl-sn-glycerol-3-phosphate acyltransferase alpha (AGPAT1)
4. Water + PA(22:0/22:5(7Z,10Z,13Z,16Z,19Z)) => DG(22:0/22:5(7Z,10Z,13Z,16Z,19Z)/0:0) + Phosphate; catalyst: Phosphatidate phosphatase LPIN1 (LPIN1)
5. DG(22:0/22:5(7Z,10Z,13Z,16Z,19Z)/0:0) + alpha-Linolenoyl-CoA => Coenzyme A + TG(22:0/22:5(7Z,10Z,13Z,16Z,19Z)/18:3(9Z,12Z,15Z)); catalyst: Diacylglycerol O-acyltransferase 1 (DGAT1)

Linked pathways
Glycolysis via Dihydroxyacetone phosphate

References
PMID 18238778, PMID 21873652, PMID 16214399, PMID 8944226, PMID 24549054, PMID 7772607, PMID 14702039, PMID 17974005

Pathway: De Novo Triacylglycerol Biosynthesis TG(22:0/22:5(7Z,10Z,13Z,16Z,19Z)/18:3(9Z,12Z,15Z)) (SMP0020044, PW020919)